One subsystem of Path2Models BMID000000141512, a genome-scale metabolic model of Sphingopyxis alaskensis (strain DSM 13593 / LMG 18877 / RB2256): 20 reactions and 38 genes.
The model assigns no subsystems; reactions are grouped by the KEGG pathway of their KEGG reaction, so a group may be only a fragment of its pathway. Arrows are two-way because the pipeline did not curate directions.

reaction | equation | compartment | EC | gene rule | PMID
4-imidazolone-5-propanoate amidohydrolase | H(+) + H2O + 4-Imidazolone-5-propanoate ⇌ H(+) + N-formimidoyl-L-glutamate(1-) | intracellular | 3.5.2.7 | Sala_1688 or MetaCyc_GHHY_1712_MONOMER | -
N-Formimino-L-glutamate formiminohydrolase | H2O + N-formimidoyl-L-glutamate(1-) ⇌ formamide + L-glutamate | intracellular | 3.5.3.8 | Sala_1690 or MetaCyc_GHHY_1748_MONOMER | -
5-Amino-2-oxopentanoate:2-oxoglutarate aminotransferase | 3-(imidazol-4-yl)-2-oxopropyl phosphate(2-) + L-glutamate ⇌ L-histidinol phosphate(1-) + 2-oxoglutarate | intracellular | 2.6.1.9 | Sala_2887 or MetaCyc_GHHY_2928_MONOMER | -
R00270 | H(+) + H2O + 4-oxoglutaramate ⇌ H(+) + NH4(+) + 2-oxoglutarate | intracellular | - | - | -
L-histidine ammonia-lyase (urocanate-forming) | NH4(+) + trans-urocanate ⇌ L-histidine zwitterion | intracellular | 4.3.1.3 | Sala_1689 or MetaCyc_GHHY_1713_MONOMER | -
L-histidinal:NAD+ oxidoreductase | H2O + L-histidinal + NAD(+) ⇌ 2 H(+) + NADH(2-) + L-histidine zwitterion | intracellular | 1.1.1.23 | Sala_2026 or MetaCyc_GHHY_2056_MONOMER | -
Imidazole acetaldehyde:NAD+ oxidoreductase | 2 H(+) + NADH(2-) + imidazole-4-acetate ⇌ imidazole-4-acetaldehyde + H2O + NAD(+) | intracellular | 1.2.1.3 | Sala_0154 or Sala_0871 or Sala_1810 or Sala_2454 or MetaCyc_GHHY_877_MONOMER or MetaCyc_GHHY_2488_MONOMER | -
L-Histidinol:NAD+ oxidoreductase | H(+) + NADH(2-) + L-histidinal ⇌ L-histidinol(1+) + NAD(+) | intracellular | 1.1.1.23 | Sala_2026 or MetaCyc_GHHY_2056_MONOMER | -
L-Histidinol-phosphate phosphohydrolase | L-histidinol(1+) + phosphate ⇌ L-histidinol phosphate(1-) + H2O | intracellular | 3.1.3.15 | MetaCyc_GHHY_2983_MONOMER | -
N-Formimino-L-glutamate iminohydrolase | H2O + N-formimidoyl-L-glutamate(1-) ⇌ N-formyl-L-glutamate(2-) + NH4(+) | intracellular | 3.5.3.13 | MetaCyc_GHHY_1711_MONOMER | -
N-Formyl-L-glutamate amidohydrolase | formate + L-glutamate ⇌ N-formyl-L-glutamate(2-) + H2O | intracellular | 3.5.1.68 | MetaCyc_GHHY_1195_MONOMER or MetaCyc_GHHY_1346_MONOMER or MetaCyc_GHHY_1714_MONOMER | -
R04558 | H(+) + D-erythro-1-(imidazol-4-yl)glycerol 3-phosphate(2-) + 5-amino-1-(5-phospho-D-ribosyl)imidazole-4-carboxamide(2-) + L-glutamate ⇌ 5-[(5-phospho-1-deoxy-D-ribulos-1-ylimino)methylamino]-1-(5-phospho-D-ribosyl)imidazole-4-carboxamide + L-glutamine zwitterion | intracellular | 2.4.2.-, 4.1.3.- | Sala_3146 or Sala_3148 or MetaCyc_GHHY_3188_MONOMER or MetaCyc_GHHY_3190_MONOMER | -
N-(5'-Phospho-D-ribosylformimino)-5-amino-1- (5''-phospho-D-ribosyl)-4-imidazolecarboxamide ketol-isomerase | 1-(5-phospho-D-ribosyl)-5-[(5-phospho-D-ribosylamino)methylideneamino]imidazole-4-carboxamide(4-) ⇌ 5-[(5-phospho-1-deoxy-D-ribulos-1-ylimino)methylamino]-1-(5-phospho-D-ribosyl)imidazole-4-carboxamide | intracellular | 5.3.1.16 | Sala_3147 or MetaCyc_GHHY_3189_MONOMER | -
5-Formiminotetrahydrofolate:L-glutamate N-formiminotransferase | L-glutamate + 5-formimidoyltetrahydrofolate(2-) ⇌ N-formimidoyl-L-glutamate(1-) + (6S)-5,6,7,8-tetrahydrofolate | intracellular | 2.1.2.5, 4.3.1.4 | Sala_1690 | -
4,5-Dihydro-4-oxo-5-imidazolepropanoate hydro-lyase | H(+) + 4-Imidazolone-5-propanoate ⇌ H(+) + H2O + trans-urocanate | intracellular | 4.2.1.49 | Sala_1691 or MetaCyc_GHHY_1715_MONOMER | -
1-(5-phospho-D-ribosyl)-ATP:diphosphate phospho-alpha-D-ribosyl-transferase | ATP + 5-phosphoribosyl diphosphate ⇌ diphosphate(3-) + 1-(5-phospho-D-ribosyl)-ATP | intracellular | 2.4.2.17 | Sala_0615 or Sala_2027 or MetaCyc_GHHY_2057_MONOMER | -
Phosphoribosyl-ATP pyrophosphohydrolase | H(+) + diphosphate(3-) + 1-(5-phosphoribosyl)-5'-AMP ⇌ 1-(5-phospho-D-ribosyl)-ATP + H2O | intracellular | 3.6.1.31 | Sala_2380 or MetaCyc_GHHY_2416_MONOMER | -
D-erythro-1-(Imidazol-4-yl)glycerol 3-phosphate hydro-lyase | 3-(imidazol-4-yl)-2-oxopropyl phosphate(2-) + H2O ⇌ D-erythro-1-(imidazol-4-yl)glycerol 3-phosphate(2-) | intracellular | 4.2.1.19 | Sala_3149 or MetaCyc_GHHY_3191_MONOMER | -
1-(5-phospho-D-ribosyl)-AMP 1,6-hydrolase | 1-(5-phospho-D-ribosyl)-5-[(5-phospho-D-ribosylamino)methylideneamino]imidazole-4-carboxamide(4-) ⇌ 1-(5-phosphoribosyl)-5'-AMP + H2O | intracellular | 3.5.4.19 | Sala_1540 or MetaCyc_GHHY_1557_MONOMER | -
R04282 | H(+) + H2O + 4-Imidazolone-5-propanoate ⇌ H(+) + formyl-isoglutamine | intracellular | - | - | -

Genes: Sala_1690, MetaCyc_GHHY_1748_MONOMER, Sala_1688, MetaCyc_GHHY_1712_MONOMER, Sala_1691, MetaCyc_GHHY_1715_MONOMER, Sala_1689, MetaCyc_GHHY_1713_MONOMER, Sala_0154, Sala_0871, Sala_1810, Sala_2454, MetaCyc_GHHY_877_MONOMER, MetaCyc_GHHY_2488_MONOMER, Sala_0615, Sala_2027, MetaCyc_GHHY_2057_MONOMER, Sala_2026, MetaCyc_GHHY_2056_MONOMER, Sala_2887, MetaCyc_GHHY_2928_MONOMER, Sala_3149, MetaCyc_GHHY_3191_MONOMER, Sala_3147, MetaCyc_GHHY_3189_MONOMER, Sala_1540, MetaCyc_GHHY_1557_MONOMER, Sala_2380, MetaCyc_GHHY_2416_MONOMER, Sala_3146, Sala_3148, MetaCyc_GHHY_3188_MONOMER, MetaCyc_GHHY_3190_MONOMER, MetaCyc_GHHY_1195_MONOMER, MetaCyc_GHHY_1346_MONOMER, MetaCyc_GHHY_1714_MONOMER, MetaCyc_GHHY_1711_MONOMER, MetaCyc_GHHY_2983_MONOMER

Subsystem: Histidine metabolism